One subsystem of 1352.14893 (emmamglass/ProbioticsAndWomensHealth), a genome-scale metabolic model of an organism or community that the file does not name: 6 reactions and 9 genes.
The model file names no subsystems; reactions are grouped by the subsystem or pathway that their identifiers have in BiGG, VMH, KEGG or MetaCyc, so a group may be only a fragment of its pathway.
Identifiers like pstg:E8M01_18255 are KEGG genes, often of other species, which seem to stand in for this genome's matching genes.

1. vanillin:NAD oxidoreductase, EC 1.2.1.67
   Vanillin + H2O + NAD ⇌ Vanillate + NADH + 2 H+  (cytosol)
   Genes: pstg:E8M01_18255 or phr:C6569_00880

2. rxn07541, EC 1.7.1.-
   o-Nitrobenzoate + 2 NADPH + 2 H+ ⇌ o-Hydroxylaminobenzoate + H2O + 2 NADP  (cytosol)
   Genes: ag:BAF56676

3. Acylamide aminohydrolase, EC 3.5.1.4
   Benzamide + H2O → Benzoate + NH3  (cytosol)
   Genes: efc:EFAU004_00894 or lagg:B0E33_10030 or vei:Veis_0353

4. 4-Hydroxybenzoate Carboxy-Lyase (Phenol-Forming), EC 4.1.1.61
   4-Hydroxybenzoate + H+ → Phenol + CO2  (cytosol)
   Genes: tfr:BR63_07750

5. 4-Nitrophenylphosphatase, EC 3.1.3.1, 3.1.3.2, 3.1.3.41
   4-Nitrophenyl phosphate + H2O ⇌ PNP + Phosphate  (cytosol)
   Genes: efc:EFAU004_02228

6. Benzoyl phosphate phosphohydrolase, EC 3.6.1.7
   Benzoyl phosphate + H2O → Phosphate + H+ + Benzoate  (cytosol)
   Genes: efc:EFAU004_01940

Subsystem: Aminobenzoate degradation